Cardiolipin Biosynthesis CL(20:0/22:0/22:1(13Z)/22:1(13Z)) (SMP0082196, PW083212)

Organism: Arabidopsis thaliana
Category: Metabolite Pathway / Metabolic

Summary
Cardiolipin (CL) is an important component of the inner mitochondrial membrane, and it is essential for the optimal function of numerous enzymes that are involved in mitochondrial energy metabolism (Wikipedia). Cardiolipin biosynthesis occurs mainly in the mitochondria. All membrane-localized enzymes are coloured dark green in the image. First, dihydroxyacetone phosphate (or glycerone phosphate) from glycolysis is used by the chloroplastic enzyme glycerol-3-phosphate dehydrogenase [NAD(+)] to synthesize sn-glycerol 3-phosphate. Second, the mitochondrial enzyme glycerol-3-phosphate acyltransferase esterifies an acyl-group to the sn-1 position of sn-glycerol 3-phosphate to form 1-acyl-sn-glycerol 3-phosphate (lysophosphatidic acid or LPA). Third, the enzyme 1-acyl-sn-glycerol-3-phosphate acyltransferase converts LPA into phosphatidic acid (PA or 1,2-diacyl-sn-glycerol 3-phosphate) by esterifying an acyl-group to the sn-2 position of the glycerol backbone. PA is then transferred to the inner mitochondrial membrane to continue cardiolipin synthesis. Fourth, magnesium-dependent phosphatidate cytidylyltransferase catalyzes the conversion of PA into CDP-diacylglycerol. Fifth, CDP-diacylglycerol--glycerol-3-phosphate 3-phosphatidyltransferase synthesizes phosphatidylglycerophosphate (PGP). Sixth, phosphatidylglycerophosphatase and protein-tyrosine phosphatase dephosphorylates PGP to form phosphatidylglycerol (PG). Last, cardiolipin synthase catalyzes the synthesis of cardiolipin by transferring a phosphatidyl group from a second CDP-diacylglycerol to PG. It requires a divalent metal cation cofactor.

Reactions and transport
1. NADH + Dihydroxyacetone phosphate + Hydrogen Ion => NAD + Glycerol 3-phosphate; catalyst: Glycerol-3-phosphate dehydrogenase [NAD(+)], chloroplastic (DHAPRD)
2. Eicosanoyl-CoA + Glycerol 3-phosphate => Coenzyme A + LPA(20:0/0:0); catalyst: glycerol-3-phosphate acyltransferase 1 (GPAT1)
3. LPA(20:0/0:0) + Docosanoyl-CoA => Coenzyme A + PA(20:0/22:0); catalyst: 1-acyl-sn-glycerol-3-phosphate acyltransferase 3 (LPAT3)
4. Transport: PA(20:0/22:0) [Mitochondrial Outer Membrane] => PA(20:0/22:0) [Mitochondrial Inner Membrane]
5. Cytidine triphosphate + PA(20:0/22:0) => CDP-DG(20:0/22:0) + Pyrophosphate; catalyst: Phosphatidate cytidylyltransferase 1 (CDS1); EC 2.7.7.41
6. CDP-DG(20:0/22:0) + Glycerol 3-phosphate => Cytidine monophosphate + PGP(20:0/22:0); catalyst: CDP-diacylglycerol--glycerol-3-phosphate 3-phosphatidyltransferase 1, chloroplastic (PGP1); EC 2.7.8.5
7. Water + PGP(20:0/22:0) => PG(20:0/22:0) + Phosphate; catalyst: Putative dual specificity protein phosphatase DSP8 (AT2G35680)
8. CDP-DG(22:1(13Z)/22:1(13Z)) + PG(20:0/22:0) => Cytidine monophosphate + CL(20:0/22:0/22:1(13Z)/22:1(13Z)); catalyst: Cardiolipin synthase (CMP-forming), mitochondrial (CLS)

Linked pathways
Glycolysis via Dihydroxyacetone phosphate

Proteins
Cardiolipin synthase (CMP-forming), mitochondrial (CLS, Q93YW7); Phosphatidate cytidylyltransferase 1 (CDS1, O04928); 1-acyl-sn-glycerol-3-phosphate acyltransferase 3 (LPAT3, Q9SYC8); Putative dual specificity protein phosphatase DSP8 (AT2G35680, Q9ZQP1); glycerol-3-phosphate acyltransferase 1 (GPAT1, Q9SHJ5); CDP-diacylglycerol--glycerol-3-phosphate 3-phosphatidyltransferase 1, chloroplastic (PGP1, O80952); Glycerol-3-phosphate dehydrogenase [NAD(+)] 1, chloroplastic (DHAPRD, Q9SCX9)

Metabolites
CDP-DG(20:0/22:0); CDP-DG(22:1(13Z)/22:1(13Z)); CL(20:0/22:0/22:1(13Z)/22:1(13Z)); Coenzyme A; Cytidine monophosphate; Cytidine triphosphate; Dihydroxyacetone phosphate; Docosanoyl-CoA; Eicosanoyl-CoA; Glycerol 3-phosphate; Hydrogen Ion; LPA(20:0/0:0); NAD; NADH; PA(20:0/22:0); PG(20:0/22:0); PGP(20:0/22:0); Phosphate; Pyrophosphate; Water

References
PMID 22409430, PMID 22303259, PMID 9628582, PMID 27862469, PMID 14593172, PMID 12897259, PMID 11130712, PMID 14993207, PMID 9085581, PMID 12068104, PMID 10617197